A KEGG organism pathway
Organism: Streptomyces sp. SCPE 10
Derived from the reference map by orthology, which does not show that the pathway is active here.
Only part of this genome's gene assignments is listed here.

## Reactions
* N-Acetyl-L-glutamate => N-Acetyl-L-glutamate 5-phosphate. ATP + N-Acetyl-L-glutamate <=> ADP + N-Acetyl-L-glutamate 5-phosphate (R02649, EC 2.7.2.8). Catalysed by acetylglutamate kinase: argB (ACSP97_07905).
* N-Acetyl-L-glutamate 5-phosphate => N-Acetyl-L-glutamate 5-semialdehyde. N-Acetyl-L-glutamate 5-semialdehyde + Orthophosphate + NADP+ <=> N-Acetyl-L-glutamate 5-phosphate + NADPH + H+ (R03443, EC 1.2.1.38). Catalysed by N-acetyl-gamma-glutamyl-phosphate reductase: argC (ACSP97_07915).

This pathway is Arginine biosynthesis - Streptomyces sp. SCPE 10.
KEGG pathway stsc00220
Class: Metabolism > Amino acid metabolism
